A KEGG organism pathway
Organism: Bacillus thuringiensis Al Hakam (Prokaryotes > Bacteria > Bacilli > Bacillus)
Projected from a reference pathway through KEGG orthologs, so not all of it need apply to this organism.

## Reaction sequence 1 (genes listed for only part of it)
Step 1: Catechol => 2-Hydroxymuconate semialdehyde. Catechol + Oxygen <=> 2-Hydroxymuconate semialdehyde (R00816, EC 1.13.11.2). Catalysed by catechol 2,3-dioxygenase: BALH_3175, BALH_3945.
Step 2: 2-Hydroxymuconate semialdehyde => 2-Hydroxymuconate. 2-Hydroxymuconate semialdehyde + NAD+ + H2O <=> 2-Hydroxymuconate + NADH + H+ (R02762, EC 1.2.1.85). Catalysed by aminomuconate-semialdehyde/2-hydroxymuconate-6-semialdehyde dehydrogenase: BALH_1841.
Step 3: 2-Hydroxymuconate <=> gamma-Oxalocrotonate (R03966, EC 5.3.2.6). Catalysed by 4-oxalocrotonate tautomerase: BALH_1846, BALH_4874.
Step 4: gamma-Oxalocrotonate => 2-Hydroxy-2,4-pentadienoate. gamma-Oxalocrotonate <=> 2-Hydroxy-2,4-pentadienoate + CO2 (R02602, EC 4.1.1.77). Catalysed by 2-oxo-3-hexenedioate decarboxylase: BALH_1845.
Step 5: 2-Hydroxy-2,4-pentadienoate => 4-Hydroxy-2-oxopentanoate. 2-Hydroxy-2,4-pentadienoate + H2O <=> 4-Hydroxy-2-oxopentanoate (R02601, EC 4.2.1.80). Catalysed by 2-keto-4-pentenoate hydratase: pheD (BALH_1842).
Step 6: 4-Hydroxy-2-oxopentanoate => Pyruvate + Acetaldehyde. Acetaldehyde + Pyruvate <=> 4-Hydroxy-2-oxopentanoate (R00750, EC 4.1.3.39). Catalysed by 4-hydroxy 2-oxovalerate aldolase: BALH_1844.
Step 7: Acetaldehyde => Acetyl-CoA. Acetaldehyde + CoA + NAD+ <=> Acetyl-CoA + NADH + H+ (R00228, EC 1.2.1.10). Catalysed by acetaldehyde dehydrogenase / alcohol dehydrogenase: BALH_3956; acetaldehyde dehydrogenase: BALH_1843.
Step 8: New starting compound: 4-Methylcatechol => 2-Hydroxy-5-methyl-cis,cis-muconic semialdehyde. 4-Methylcatechol + Oxygen <=> 2-Hydroxy-5-methyl-cis,cis-muconic semialdehyde (R05295, EC 1.13.11.2). Catalysed by catechol 2,3-dioxygenase: BALH_3175, BALH_3945.
Step 9: 2-Hydroxy-5-methyl-cis,cis-muconic semialdehyde => 2-Hydroxy-5-methyl-cis,cis-muconate. 2-Hydroxy-5-methyl-cis,cis-muconic semialdehyde + NAD+ + H2O <=> 2-Hydroxy-5-methyl-cis,cis-muconate + NADH + H+ (R05353, EC 1.2.1.85). Catalysed by aminomuconate-semialdehyde/2-hydroxymuconate-6-semialdehyde dehydrogenase: BALH_1841.
Step 10: 2-Hydroxy-5-methyl-cis,cis-muconate <=> 2-Oxo-5-methyl-cis-muconate (R05389, EC 5.3.2.6). Catalysed by 4-oxalocrotonate tautomerase: BALH_1846, BALH_4874.
Step 11: 2-Oxo-5-methyl-cis-muconate => 2-Hydroxy-cis-hex-2,4-dienoate. 2-Oxo-5-methyl-cis-muconate <=> 2-Hydroxy-cis-hex-2,4-dienoate + CO2 (R05374, EC 4.1.1.77). Catalysed by 2-oxo-3-hexenedioate decarboxylase: BALH_1845.
Step 12: 2-Hydroxy-cis-hex-2,4-dienoate => 4-Hydroxy-2-oxohexanoic acid. Reaction R05864. No gene is listed for this step.
Step 13: 4-Hydroxy-2-oxohexanoic acid => Pyruvate + Propanal. Reaction R05298. No gene is listed for this step.
Step 14: Propanal => Propanoyl-CoA. Reaction R09097. No gene is listed for this step.

## Further reactions
2-Carboxy-2,5-dihydro-5-oxofuran-2-acetate => 2-Oxo-2,3-dihydrofuran-5-acetate. 2-Carboxy-2,5-dihydro-5-oxofuran-2-acetate <=> 2-Oxo-2,3-dihydrofuran-5-acetate + CO2 (R03470, EC 4.1.1.44). Catalysed by 4-carboxymuconolactone decarboxylase: pcaC (BALH_1719).
2,3-Dihydroxytoluene => 2-Hydroxy-6-keto-2,4-heptadienoate. 2,3-Dihydroxytoluene + Oxygen <=> 2-Hydroxy-6-keto-2,4-heptadienoate (R04089, EC 1.13.11.2). Catalysed by catechol 2,3-dioxygenase: BALH_3175, BALH_3945.
4-Hydroxyphenylacetate => 3,4-Dihydroxyphenylacetate. 4-Hydroxyphenylacetate + Oxygen + NADH + H+ <=> 3,4-Dihydroxyphenylacetate + NAD+ + H2O (R02698, EC 1.14.14.9). Catalysed by anthranilate 3-monooxygenase (FAD) / 4-hydroxyphenylacetate 3-monooxygenase: BALH_1835.
3-Vinylcatechol => 2-Hydroxy-6-oxoocta-2,4,7-trienoate. 3-Vinylcatechol + Oxygen <=> 2-Hydroxy-6-oxoocta-2,4,7-trienoate (R05404, EC 1.13.11.2). Catalysed by catechol 2,3-dioxygenase: BALH_3175, BALH_3945.
1-Hydroxymethylnaphthalene => 1-Naphthaldehyde. 1-Hydroxymethylnaphthalene + NAD+ <=> 1-Naphthaldehyde + NADH + H+ (R06917, EC 1.1.1.1). Catalysed by S-(hydroxymethyl)glutathione dehydrogenase / alcohol dehydrogenase: BALH_2794; acetaldehyde dehydrogenase / alcohol dehydrogenase: BALH_3956; alcohol dehydrogenase, propanol-preferring: BALH_2027.
(2-Naphthyl)methanol => 2-Naphthaldehyde. (2-Naphthyl)methanol + NAD+ <=> 2-Naphthaldehyde + NADH + H+ (R06927, EC 1.1.1.1). Catalysed by S-(hydroxymethyl)glutathione dehydrogenase / alcohol dehydrogenase: BALH_2794; acetaldehyde dehydrogenase / alcohol dehydrogenase: BALH_3956; alcohol dehydrogenase, propanol-preferring: BALH_2027.

The pathway described above: Degradation of aromatic compounds - Bacillus thuringiensis Al Hakam
KEGG pathway btl01220
Class: Pathway map

Microorganisms are known to be capable of degrading diverse chemical substances including man-made chemicals in the environment that are mostly aromatic compounds. This diagram illustrates combination patterns of reaction modules for biodegradation of aromatic compounds, consisting of three main types of ring dihydroxylation modules, followed by meta- or ortho-cleavage modules, together with an optional preprocessing module for converting methyl group to carboxyl group on the aromatic ring.

## Modules complete in this genome
Catechol meta-cleavage, catechol => acetyl-CoA / 4-methylcatechol => propanoyl-CoA (M00569)
